AGORA2 Acinetobacter baumannii AC12: Vitamin B12 metabolism
Organism: Acinetobacter baumannii AC12
13 reactions and 8 genes.

1. Cobinamide adenyltransferase, EC 2.5.1.17
   ATP + Cobinamide + proton <=> Adenosyl cobinamide + triphosphate(5-)  (cytosol)

2. Adenosyl cobinamide kinase, EC 2.7.1.156
   Adenosyl cobinamide + ATP => Adenosyl cobinamide phosphate + ADP + proton  (cytosol)
   Genes: Acinetobacter_baumannii_AC12__.RAST.CDS.238

3. Adenosyl cobinamide phosphate guanyltransferase, EC 2.7.1.156
   Adenosyl cobinamide phosphate + GTP + proton => Adenosine-GDP-cobinamide + Diphosphate  (cytosol)
   Genes: 1198108.3.1495_35.peg

4. Adenosylcobalamin 5-phosphate synthase, EC 3.1.3.73
   Adenosine-GDP-cobinamide + N1-(alpha-D-ribosyl)-5,6-dimethylbenzimidazole => Adenosylcobalamin + GMP + proton  (cytosol)
   Genes: 1198108.3.1491_37.peg

5. Adenosyl cobinamide kinase (GTP), EC 2.7.1.156
   Adenosyl cobinamide + GTP => Adenosyl cobinamide phosphate + GDP + proton  (cytosol)
   Genes: Acinetobacter_baumannii_AC12__.RAST.CDS.238

6. Oxygen Independent coproporphyrinogen-III oxidase, EC 1.3.99.22
   2 S-Adenosyl-L-methionine + Coproporphyrinogen III => 2 Carbon dioxide + 2 5-Deoxyadenosine + 2 L-methionine + Protoporphyrinogen IX  (cytosol)

7. protoporphyrinogen oxidase (anaerobic), EC 1.3.3.4
   3 Fumarate + Protoporphyrinogen IX => Protoporphyrin + 3 Succinate  (cytosol)

8. cob(I)yrinic acid a,c-diamide adenosyltransferase, EC 2.5.1.17
   ATP + Cob(I)yrinate a,c diamide + proton => Adenosyl cobyrinate diamide + triphosphate(5-)  (cytosol)
   Genes: 1198108.3.1073_30.peg

9. alpha-ribazole 5-phosphate phosphatase, EC 3.1.3.-
   N1-(5-Phospho-alpha-D-ribosyl)-5,6-dimethylbenzimidazole + Water => hydrogenphosphate + N1-(alpha-D-ribosyl)-5,6-dimethylbenzimidazole  (cytosol)
   Genes: Acinetobacter_baumannii_AC12__.RAST.CDS.240 or Acinetobacter_baumannii_AC12__.RAST.CDS.2689

10. S adenosyl L methionine uroporphyrinogen III C methyltransferase
   S-Adenosyl-L-methionine + Uroporphyrinogen III <=> S-Adenosyl-L-homocysteine + proton + Precorrin 1  (cytosol)
   Genes: Acinetobacter_baumannii_AC12__.RAST.CDS.1769

11. S adenosyl L methionine precorrin 1 C methyltransferase
   S-Adenosyl-L-methionine + Precorrin 1 <=> S-Adenosyl-L-homocysteine + dihydrosirohydrochlorin  (cytosol)
   Genes: Acinetobacter_baumannii_AC12__.RAST.CDS.1769

12. sirohydrochlorin dehydrogenase (NAD), EC 1.3.1.76, 2.1.1.107
   dihydrosirohydrochlorin + Nicotinamide adenine dinucleotide => proton + Nicotinamide adenine dinucleotide - reduced + sirohydrochlorin  (cytosol)
   Genes: 1198108.3.1161_1_2.peg or 1198108.3.1161_1_2.peg

13. sirohydrochlorin ferrochelatase, EC 2.1.1.107, 1.3.1.76, 4.99.1.4
   Fe2+ + sirohydrochlorin => 3 proton + Siroheme  (cytosol)
   Genes: Acinetobacter_baumannii_AC12__.RAST.CDS.1769

Genes: 1198108.3.1495_35.peg, Acinetobacter_baumannii_AC12__.RAST.CDS.238, 1198108.3.1491_37.peg, 1198108.3.1073_30.peg, Acinetobacter_baumannii_AC12__.RAST.CDS.1769, Acinetobacter_baumannii_AC12__.RAST.CDS.240, Acinetobacter_baumannii_AC12__.RAST.CDS.2689, 1198108.3.1161_1_2.peg